Pathway: Biotin metabolism - Listeria monocytogenes serotype 4b LL195
KEGG pathway lmog00780
Organism: Listeria monocytogenes serotype 4b LL195 (Prokaryotes > Bacteria > Bacilli > Listeria)
The steps and any description are KEGG's general ones. This genome's genes are matched to them by orthology.
Class: Metabolism > Metabolism of cofactors and vitamins

Pimeloyl-ACP biosynthesis, BioC-BioH pathway, malonyl-ACP => pimeloyl-ACP (module M00572, partly present):
1) Malonyl-[acyl-carrier protein] => Malonyl-[acp] methyl ester. Reaction R09543. No gene is listed for this step.
2) Malonyl-[acp] methyl ester => 3-Ketoglutaryl-[acp] methyl ester. Malonyl-[acp] methyl ester + Malonyl-[acyl-carrier protein] <=> 3-Ketoglutaryl-[acp] methyl ester + CO2 + Acyl-carrier protein (R10115, EC 2.3.1.179). Catalysed by 3-oxoacyl-[acyl-carrier-protein] synthase II: fabF (BN389_22340).
3) 3-Ketoglutaryl-[acp] methyl ester => 3-Hydroxyglutaryl-[acp] methyl ester. 3-Ketoglutaryl-[acp] methyl ester + NADPH + H+ <=> 3-Hydroxyglutaryl-[acp] methyl ester + NADP+ (R10116, EC 1.1.1.100). Catalysed by 3-oxoacyl-[acyl-carrier protein] reductase: ymfI (BN389_14190), fabG (BN389_18330), BN389_27960.
4) 3-Hydroxyglutaryl-[acp] methyl ester => Enoylglutaryl-[acp] methyl ester. Reaction R10117. No gene is listed for this step.
5) Enoylglutaryl-[acp] methyl ester => Glutaryl-[acp] methyl ester. Enoylglutaryl-[acp] methyl ester + NADPH + H+ <=> Glutaryl-[acp] methyl ester + NADP+ (R10118, EC 1.3.1.10). Catalysed by enoyl-[acyl-carrier protein] reductase I: fabI (BN389_10000).
6) Glutaryl-[acp] methyl ester => 3-Ketopimeloyl-[acp] methyl ester. Glutaryl-[acp] methyl ester + Malonyl-[acyl-carrier protein] <=> 3-Ketopimeloyl-[acp] methyl ester + CO2 + Acyl-carrier protein (R10119, EC 2.3.1.179). Catalysed by 3-oxoacyl-[acyl-carrier-protein] synthase II: fabF.
7) 3-Ketopimeloyl-[acp] methyl ester => 3-Hydroxypimeloyl-[acp] methyl ester. 3-Ketopimeloyl-[acp] methyl ester + NADPH + H+ <=> 3-Hydroxypimeloyl-[acp] methyl ester + NADP+ (R10120, EC 1.1.1.100). Catalysed by 3-oxoacyl-[acyl-carrier protein] reductase: ymfI, fabG, BN389_27960.
8) 3-Hydroxypimeloyl-[acp] methyl ester => Enoylpimeloyl-[acp] methyl ester. Reaction R10121. No gene is listed for this step.
9) Enoylpimeloyl-[acp] methyl ester => Pimeloyl-[acyl-carrier protein] methyl ester. Enoylpimeloyl-[acp] methyl ester + NADPH + H+ <=> Pimeloyl-[acyl-carrier protein] methyl ester + NADP+ (R10122, EC 1.3.1.10). Catalysed by enoyl-[acyl-carrier protein] reductase I: fabI.
10) Pimeloyl-[acyl-carrier protein] methyl ester => Pimeloyl-[acyl-carrier protein]. Reaction R09725. No gene is listed for this step.

Further reactions:
* Biotin => Biotinyl-5'-AMP. ATP + Biotin <=> Diphosphate + Biotinyl-5'-AMP (R01074, EC 6.3.4.15). Catalysed by BirA family transcriptional regulator, biotin operon repressor / biotin---[acetyl-CoA-carboxylase] ligase: birA (BN389_19290).
* Biotinyl-5'-AMP => Holo-[carboxylase]. Biotinyl-5'-AMP + Apo-[carboxylase] <=> AMP + Holo-[carboxylase] (R05145, EC 6.3.4.15). Catalysed by BirA family transcriptional regulator, biotin operon repressor / biotin---[acetyl-CoA-carboxylase] ligase: birA.
